Organism: Homo sapiens
Category: Metabolic

Reactions and transport
1. NADH + Dihydroxyacetone phosphate + Hydrogen Ion => NAD + Glycerol 3-phosphate; catalyst: Glycerol-3-phosphate dehydrogenase [NAD(+)], cytoplasmic (GPD1)
2. Glycerol 3-phosphate + Adrenoyl-CoA => Coenzyme A + LPA(22:4(7Z,10Z,13Z,16Z)/0:0); catalyst: Glycerol-3-phosphate acyltransferase 1, mitochondrial (GPAM)
3. LPA(22:4(7Z,10Z,13Z,16Z)/0:0) + Meadoyl-CoA => Coenzyme A + PA(22:4(7Z,10Z,13Z,16Z)/20:3(5Z,8Z,11Z)); catalyst: 1-acyl-sn-glycerol-3-phosphate acyltransferase alpha (AGPAT1)
4. Water + PA(22:4(7Z,10Z,13Z,16Z)/20:3(5Z,8Z,11Z)) => DG(22:4(7Z,10Z,13Z,16Z)/20:3(5Z,8Z,11Z)/0:0) + Phosphate; catalyst: Phosphatidate phosphatase LPIN1 (LPIN1)
5. Clupanodonoyl-CoA + DG(22:4(7Z,10Z,13Z,16Z)/20:3(5Z,8Z,11Z)/0:0) => Coenzyme A + TG(22:4(7Z,10Z,13Z,16Z)/20:3(5Z,8Z,11Z)/22:5(7Z,10Z,13Z,16Z,19Z)); catalyst: Diacylglycerol O-acyltransferase 1 (DGAT1)

Linked pathways
Glycolysis via Dihydroxyacetone phosphate

Proteins
Glycerol-3-phosphate acyltransferase 1, mitochondrial (GPAM, Q9HCL2); Glycerol-3-phosphate dehydrogenase [NAD(+)], cytoplasmic (GPD1, P21695); 1-acyl-sn-glycerol-3-phosphate acyltransferase alpha (AGPAT1, Q99943); Diacylglycerol O-acyltransferase 1 (DGAT1, O75907); Phosphatidate phosphatase LPIN1 (LPIN1, Q14693)

Metabolites
Adrenoyl-CoA; Clupanodonoyl-CoA; Coenzyme A; DG(22:4(7Z,10Z,13Z,16Z)/20:3(5Z,8Z,11Z)/0:0); Dihydroxyacetone phosphate; Glycerol 3-phosphate; Hydrogen Ion; LPA(22:4(7Z,10Z,13Z,16Z)/0:0); Meadoyl-CoA; NAD; NADH; PA(22:4(7Z,10Z,13Z,16Z)/20:3(5Z,8Z,11Z)); Phosphate; TG(22:4(7Z,10Z,13Z,16Z)/20:3(5Z,8Z,11Z)/22:5(7Z,10Z,13Z,16Z,19Z)); Water

Summary
A triglyceride (TG, triacylglycerol, TAG, or triacylglyceride) is an ester derived from glycerol and three fatty acids. Triglycerides are the main constituents of body fat in humans and other animals, as well as vegetable fat. They are also present in the blood to enable the bidirectional transference of adipose fat and blood glucose from the liver, and are a major component of human skin oils. (Wikipedia) De novo biosynthesis of triglycerides is also known as the phosphatidic acid pathway, and it is mainly associated with the liver and adipose tissue. All membrane-localized enzymes are coloured dark green in the image. First, dihydroxyacetone phosphate (or glycerone phosphate) from glycolysis is used by the cytosolic enzyme glycerol-3-phosphate dehydrogenase [NAD(+)] to synthesize sn-glycerol 3-phosphate. Second, the mitochondrial outer membrane enzyme glycerol-3-phosphate acyltransferase esterifies an acyl-group to the sn-1 position of sn-glycerol 3-phosphate to form 1-acyl-sn-glycerol 3-phosphate (lysophosphatidic acid or LPA). The next three steps are localized to the endoplasmic reticulum membrane. The enzyme 1-acyl-sn-glycerol-3-phosphate acyltransferase converts LPA into phosphatidic acid (1,2-diacyl-sn-glycerol 3-phosphate) by esterifying an acyl-group to the sn-2 position of the glycerol backbone. Next, magnesium-dependent phosphatidate phosphatase catalyzes the conversion of phosphatidic acid into diacylglycerol. Last, the enzyme diacylglycerol O-acyltransferase synthesizes triacylglycerol from diacylglycerol and a fatty acyl-CoA.

References
PMID 18238778, PMID 21873652, PMID 16214399, PMID 8944226, PMID 24549054, PMID 7772607, PMID 14702039, PMID 17974005

Pathway: De Novo Triacylglycerol Biosynthesis TG(22:4(7Z,10Z,13Z,16Z)/20:3(5Z,8Z,11Z)/22:5(7Z,10Z,13Z,16Z,19Z)) (SMP0025321, PW026196)